Others in Clostridium hathewayi WAL 18680
Subsystem of AGORA2 Clostridium hathewayi WAL 18680, a genome-scale metabolic model of Clostridium hathewayi WAL 18680, version 2.01. It holds 3 reactions and 3 genes.

reaction | equation | compartment | EC | gene rule | PMID
CHOLTMAL: Choline-TMA lyase | Choline => Acetaldehyde + trimethylamine | cytosol | 4.3.99.4 | - | -
TPRDPCOAS: triphosphoribosyl-dephospho-CoA synthase | ATP + Dephospho-CoA + H+ <=> Adenine + 2-(5-triphosphoribosyl)-3-dephospho-CoA | cytosol | - | WP_006780356.1 or HMPREF9473_RS11890 | -
TRDOXOX: Peptide-methionine thioredoxin-disulfide S-oxidoreductase | H2O + Peptide-L-methionine + Oxidized thioredoxin <=> Peptide-L-methionine (R)-S-oxide + Reduced thioredoxin | cytosol | - | HMPREF9473_RS18835 | -

Genes: WP_006780356.1, HMPREF9473_RS11890, HMPREF9473_RS18835